One subsystem of recon3d_qflux (kemplab/FBA-pipeline), a genome-scale metabolic model of Homo sapiens: 2851 reactions and 317 genes (part 3 of 16).

reaction | equation | compartment | EC | gene rule | PMID
HMR 9624 | 2-Oxoglutarate [cytosol] + Estrone 3-Sulfate [extracellular space] => 2-Oxoglutarate [extracellular space] + Estrone 3-Sulfate [cytosol] | several | - | (SLC22A7) or (SLC22A11) | -
Transport of Kynurenic Acid | Kynurenic Acid [extracellular space] <=> Kynurenic Acid [cytosol] | several | - | - | -
Major Facilitator (Mfs) Tcdb:2.A.1.13.1 | Formate [extracellular space] + All-Trans-Retinoate [cytosol] <=> Formate [cytosol] + All-Trans-Retinoate [extracellular space] | several | - | SLC16A1 | -
Major Facilitator (Mfs) Tcdb:2.A.1.13.1 | (R)-3-Hydroxybutyrate [cytosol] + Formate [extracellular space] <=> (R)-3-Hydroxybutyrate [extracellular space] + Formate [cytosol] | several | - | SLC16A1 | -
Major Facilitator (Mfs) Tcdb:2.A.1.13.1 | (R)-3-Hydroxybutyrate [cytosol] + Propionate [extracellular space] <=> Propionate [cytosol] + (R)-3-Hydroxybutyrate [extracellular space] | several | - | SLC16A1 | -
Major Facilitator (Mfs) Tcdb:2.A.1.13.1 | (R)-3-Hydroxybutyrate [cytosol] + (S)-Lactate [extracellular space] <=> (R)-3-Hydroxybutyrate [extracellular space] + (S)-Lactate [cytosol] | several | - | SLC16A1 | -
Major Facilitator (Mfs) Tcdb:2.A.1.13.1 | (R)-3-Hydroxybutyrate [cytosol] + Butyrate [extracellular space] <=> (R)-3-Hydroxybutyrate [extracellular space] + Butyrate [cytosol] | several | - | SLC16A1 | -
Major Facilitator (Mfs) Tcdb:2.A.1.13.1 | (R)-3-Hydroxybutyrate [cytosol] + All-Trans-Retinoate [extracellular space] <=> (R)-3-Hydroxybutyrate [extracellular space] + All-Trans-Retinoate [cytosol] | several | - | SLC16A1 | -
Major Facilitator (Mfs) Tcdb:2.A.1.13.1 | All-Trans-Retinoate [cytosol] + Propionate [extracellular space] <=> Propionate [cytosol] + All-Trans-Retinoate [extracellular space] | several | - | SLC16A1 | -
Major Facilitator (Mfs) Tcdb:2.A.1.13.1 | Propionate [cytosol] + Pyruvate [extracellular space] <=> Pyruvate [cytosol] + Propionate [extracellular space] | several | - | SLC16A1 | -
Propionate Transport, Diffusion | Propionate [extracellular space] => Propionate [cytosol] | several | - | - | -
Major Facilitator (Mfs) Tcdb:2.A.1.13.1 | (S)-Lactate [cytosol] + Propionate [extracellular space] <=> Propionate [cytosol] + (S)-Lactate [extracellular space] | several | - | SLC16A1 | -
Major Facilitator (Mfs) Tcdb:2.A.1.13.1 | (S)-Lactate [cytosol] + Pyruvate [extracellular space] <=> Pyruvate [cytosol] + (S)-Lactate [extracellular space] | several | - | SLC16A1 | -
Major Facilitator (Mfs) Tcdb:2.A.1.13.1 | Butyrate [cytosol] + (S)-Lactate [extracellular space] <=> (S)-Lactate [cytosol] + Butyrate [extracellular space] | several | - | SLC16A1 | -
Major Facilitator (Mfs) Tcdb:2.A.1.13.1 | Butyrate [cytosol] + Propionate [extracellular space] <=> Propionate [cytosol] + Butyrate [extracellular space] | several | - | SLC16A1 | -
Major Facilitator (Mfs) Tcdb:2.A.1.13.1 | All-Trans-Retinoate [cytosol] + Butyrate [extracellular space] <=> Butyrate [cytosol] + All-Trans-Retinoate [extracellular space] | several | - | SLC16A1 | -
Butyrate Transport by Smct1 | Sodium [extracellular space] + Butyrate [extracellular space] <=> Sodium [cytosol] + Butyrate [cytosol] | several | - | SLC5A8 | -
Butyrate Transport via Proton Symport, Reversible | H+ [extracellular space] + Butyrate [extracellular space] <=> H+ [cytosol] + Butyrate [cytosol] | several | - | SLC16A1 | -
HMR_0155 | Butyrate [extracellular space] <=> Butyrate [cytosol] | several | - | (SLC27A4) or (SLC27A3) or (FABP4) or (FABP1) or (FABP2) or (FABP3) or (FABP5) or (FABP6) or (FABP7) or (SLC27A6) or (SLC27A1) or (FABP9) or (FABP12) or (CD36) | -
Major Facilitator (Mfs) Tcdb:2.A.1.13.1 | All-Trans-Retinoate [cytosol] + (S)-Lactate [extracellular space] <=> All-Trans-Retinoate [extracellular space] + (S)-Lactate [cytosol] | several | - | SLC16A1 | -
Lactate Transport by Smct1 | Sodium [extracellular space] + (S)-Lactate [extracellular space] <=> Sodium [cytosol] + (S)-Lactate [cytosol] | several | - | SLC5A8 | -
Transport of 15-Keto-Prostaglandin F2A, Lactate Antiport | (S)-Lactate [extracellular space] + 15-Keto-Prostaglandin F2A [cytosol] <=> (S)-Lactate [cytosol] + 15-Keto-Prostaglandin F2A [extracellular space] | several | - | - | -
Transport of Prostaglandin J2, Lactate Antiport | (S)-Lactate [extracellular space] + Prostaglandin J2 [cytosol] <=> (S)-Lactate [cytosol] + Prostaglandin J2 [extracellular space] | several | - | - | -
Transport of Prostaglandin J2, Diffusion | Prostaglandin J2 [cytosol] <=> Prostaglandin J2 [extracellular space] | several | - | - | -
Transport of 6-Oxo-Prostaglandin F1Alpha, Lactate Antiport | (S)-Lactate [extracellular space] + 6-Oxo-Prostaglandin F1Alpha [cytosol] <=> (S)-Lactate [cytosol] + 6-Oxo-Prostaglandin F1Alpha [extracellular space] | several | - | - | -
Transport of 15-Deoxy-Pgd2, Antiport with Lactate | (S)-Lactate [extracellular space] + 15-Deoxy-Pgd2 [cytosol] <=> (S)-Lactate [cytosol] + 15-Deoxy-Pgd2 [extracellular space] | several | - | - | -
L-Lactate Reversible Transport via Proton Symport | H+ [extracellular space] + (S)-Lactate [extracellular space] <=> H+ [cytosol] + (S)-Lactate [cytosol] | several | - | (SLC16A8) or (SLC16A1) or (BSG) or (SLC16A3) or (SLC16A7) | -
HMR 9622 | Urate [extracellular space] + (S)-Lactate [cytosol] => Urate [cytosol] + (S)-Lactate [extracellular space] | several | - | SLC22A12 | -
Urate Export from Cytosol | Urate [cytosol] => Urate [extracellular space] | several | - | - | -
ATP-Binding Cassette (ABC) Tcdb:3.A.1.208.7 | H2O [cytosol] + ATP [cytosol] + Urate [cytosol] => H+ [cytosol] + ADP [cytosol] + Orthophosphate [cytosol] + Urate [extracellular space] | several | - | ABCC4 | -
Propionate Transport by Smct1 | Sodium [extracellular space] + Propionate [extracellular space] <=> Sodium [cytosol] + Propionate [cytosol] | several | - | SLC5A8 | -
Pyruvate Transport by Smct1 | Sodium [extracellular space] + Pyruvate [extracellular space] <=> Pyruvate [cytosol] + Sodium [cytosol] | several | - | SLC5A8 | -
Transport of Pyruvate Reversible via Proton Symport | H+ [extracellular space] + Pyruvate [extracellular space] <=> H+ [cytosol] + Pyruvate [cytosol] | several | - | (SLC16A1) or (SLC16A3) or (SLC16A7) | -
HMR_8670 | 2 Chloride [extracellular space] + Formate [cytosol] => 2 Chloride [cytosol] + Formate [extracellular space] | several | - | SLC26A6 | -
Transport of L-Cysteate, Taurine Transport System | 2 Sodium [extracellular space] + Chloride [extracellular space] + L-Cysteic Acid [extracellular space] <=> L-Cysteic Acid [cytosol] + 2 Sodium [cytosol] + Chloride [cytosol] | several | - | - | -
2-Methylbutyrylglycine Transport, Extracellular | 3 Sodium [cytosol] + Chloride [cytosol] + 2-Methylbutyrylglycine [cytosol] <=> 3 Sodium [extracellular space] + Chloride [extracellular space] + 2-Methylbutyrylglycine [extracellular space] | several | - | SLC6A5 | -
Chloride Transport via Oxalate Antiport (2:1) | 2 Chloride [extracellular space] + Oxalate [cytosol] => 2 Chloride [cytosol] + Oxalate [extracellular space] | several | - | SLC26A6 | -
3-Methyl-Crotonyl-Glycine Transport, Extracellular | 3 Sodium [cytosol] + Chloride [cytosol] + 3-Methylcrotonoylglycine [cytosol] <=> 3 Sodium [extracellular space] + Chloride [extracellular space] + 3-Methylcrotonoylglycine [extracellular space] | several | - | SLC6A5 | -
Na+-Cl- Symport | Sodium [extracellular space] + Chloride [extracellular space] => Sodium [cytosol] + Chloride [cytosol] | several | - | SLC12A3 | -
Isovalerylglycine Transport, Extracellular | 3 Sodium [cytosol] + Chloride [cytosol] + Isovalerylglycine [cytosol] <=> 3 Sodium [extracellular space] + Chloride [extracellular space] + Isovalerylglycine [extracellular space] | several | - | SLC6A5 | -
Neurotransmitter:Sodium Symporter (Nss) Tcdb:2.A.22.3.3 | Sodium [extracellular space] + Chloride [extracellular space] + Taurine [extracellular space] => Sodium [cytosol] + Chloride [cytosol] + Taurine [cytosol] | several | - | SLC6A6 | -
Taurine Transport (Sodium Symport) (2:1) | 2 Sodium [extracellular space] + Taurine [extracellular space] <=> 2 Sodium [cytosol] + Taurine [cytosol] | several | - | SLC6A6 | -
Secretion of Taurine | Taurine [cytosol] => Taurine [extracellular space] | several | - | - | -
Transport of Taurine by Beta Transport System | 2 Sodium [extracellular space] + Chloride [extracellular space] + Taurine [extracellular space] => 2 Sodium [cytosol] + Chloride [cytosol] + Taurine [cytosol] | several | - | SLC6A6 | 18195088
Transport of Taurine by Pat1 | H+ [extracellular space] + Taurine [extracellular space] => H+ [cytosol] + Taurine [cytosol] | several | - | SLC36A1 | 18400692, 18195088
Transport of L-Oh-Proline by the Apical Imino Amino Acid Transporters in Kidney And Intestine | 2 Sodium [extracellular space] + Chloride [extracellular space] + Trans-4-Hydroxy-L-Proline [extracellular space] => 2 Sodium [cytosol] + Chloride [cytosol] + Trans-4-Hydroxy-L-Proline [cytosol] | several | - | (SLC6A20) and (CLTRN) | 16052352
Transport of Hydroxy-Proline | Sodium [extracellular space] + L-Alanine [extracellular space] + Trans-4-Hydroxy-L-Proline [cytosol] => Sodium [cytosol] + L-Alanine [cytosol] + Trans-4-Hydroxy-L-Proline [extracellular space] | several | - | SLC1A4 | -
Transport of Trans-4-Hydroxy-L-Proline | Trans-4-Hydroxy-L-Proline [extracellular space] <=> Trans-4-Hydroxy-L-Proline [mitochondrion] | several | - | - | -
L-Alanine/Glutamine Reversible Antiport | L-Alanine [extracellular space] + L-Glutamine [cytosol] <=> L-Alanine [cytosol] + L-Glutamine [extracellular space] | several | - | (SLC7A10) and (SLC3A2) | -
L-Alanine/Glycine Reversible Antiport | L-Alanine [extracellular space] + Glycine [cytosol] <=> L-Alanine [cytosol] + Glycine [extracellular space] | several | - | (SLC7A10) and (SLC3A2) | -
Alanine Transport (Na, H Coupled) | H+ [cytosol] + 2 Sodium [extracellular space] + L-Alanine [extracellular space] <=> H+ [extracellular space] + 2 Sodium [cytosol] + L-Alanine [cytosol] | several | - | (SLC38A3) or (SLC38A5) | 10823827
L-Alanine/L-Asparagine Na-Dependent Exchange (Asn-L In) | Sodium [extracellular space] + L-Alanine [cytosol] + L-Asparagine [extracellular space] => Sodium [cytosol] + L-Alanine [extracellular space] + L-Asparagine [cytosol] | several | - | SLC1A5 | 14530974
L-Alanine/L-Asparagine Na-Dependent Exchange (Ala-L In) | Sodium [extracellular space] + L-Alanine [extracellular space] + L-Asparagine [cytosol] => Sodium [cytosol] + L-Alanine [cytosol] + L-Asparagine [extracellular space] | several | - | SLC1A5 | 14530974
L-Alanine/L-Cysteine Na-Dependent Exchange (Cys-L In) | Sodium [extracellular space] + L-Alanine [cytosol] + L-Cysteine [extracellular space] => Sodium [cytosol] + L-Alanine [extracellular space] + L-Cysteine [cytosol] | several | - | (SLC1A4) or (SLC1A5) | 14530974
L-Alanine/L-Cysteine Na-Dependent Exchange (Ala-L In) | Sodium [extracellular space] + L-Alanine [extracellular space] + L-Cysteine [cytosol] => Sodium [cytosol] + L-Alanine [cytosol] + L-Cysteine [extracellular space] | several | - | (SLC1A4) or (SLC1A5) | 14530974
L-Alanine/L-Glutamine Na-Dependent Exchange (Gln-L In) | Sodium [extracellular space] + L-Alanine [cytosol] + L-Glutamine [extracellular space] => Sodium [cytosol] + L-Alanine [extracellular space] + L-Glutamine [cytosol] | several | - | SLC1A5 | 14530974
L-Alanine/L-Glutamine Na-Dependent Exchange (Ala-L In) | Sodium [extracellular space] + L-Alanine [extracellular space] + L-Glutamine [cytosol] => Sodium [cytosol] + L-Alanine [cytosol] + L-Glutamine [extracellular space] | several | - | SLC1A5 | 14530974
L-Alanine/L-Serine Na-Dependent Exchange (Ser-L In) | Sodium [extracellular space] + L-Alanine [cytosol] + L-Serine [extracellular space] => Sodium [cytosol] + L-Alanine [extracellular space] + L-Serine [cytosol] | several | - | (SLC1A4) or (SLC1A5) | 14530974
L-Alanine/L-Serine Na-Dependent Exchange (Ala-L In) | Sodium [extracellular space] + L-Alanine [extracellular space] + L-Serine [cytosol] => Sodium [cytosol] + L-Alanine [cytosol] + L-Serine [extracellular space] | several | - | (SLC1A4) or (SLC1A5) | 14530974
L-Alanine/L-Threonine Na-Dependent Exchange (Thr-L In) | Sodium [extracellular space] + L-Alanine [cytosol] + L-Threonine [extracellular space] => Sodium [cytosol] + L-Alanine [extracellular space] + L-Threonine [cytosol] | several | - | (SLC1A4) or (SLC1A5) | 14530974
Alanine-Sodium Symporter | Sodium [extracellular space] + L-Alanine [extracellular space] => Sodium [cytosol] + L-Alanine [cytosol] | several | - | (SLC6A14) or (SLC38A2) or (SLC38A4) or (SLC7A1) or (SLC7A2) or (SLC38A1) or (SLC7A3) or (SLC6A19) and ((CLTRN) or (ACE2)) | -
Amino Acid-Polyamine-Organocation (Apc) Tcdb:2.A.3.8.1 | L-Alanine [extracellular space] + L-Serine [cytosol] <=> L-Alanine [cytosol] + L-Serine [extracellular space] | several | - | SLC7A5 | -
Amino Acid-Polyamine-Organocation (Apc) Tcdb:2.A.3.8.1 | L-Alanine [extracellular space] + L-Methionine [cytosol] <=> L-Alanine [cytosol] + L-Methionine [extracellular space] | several | - | SLC7A5 | -
Amino Acid-Polyamine-Organocation (Apc) Tcdb:2.A.3.8.1 | L-Alanine [extracellular space] + L-Tryptophan [cytosol] <=> L-Alanine [cytosol] + L-Tryptophan [extracellular space] | several | - | SLC7A5 | -
Amino Acid-Polyamine-Organocation (Apc) Tcdb:2.A.3.8.1 | L-Alanine [extracellular space] + L-Phenylalanine [cytosol] <=> L-Alanine [cytosol] + L-Phenylalanine [extracellular space] | several | - | SLC7A5 | -
Amino Acid-Polyamine-Organocation (Apc) Tcdb:2.A.3.8.1 | L-Alanine [extracellular space] + L-Tyrosine [cytosol] <=> L-Alanine [cytosol] + L-Tyrosine [extracellular space] | several | - | SLC7A5 | -
Amino Acid-Polyamine-Organocation (Apc) Tcdb:2.A.3.8.1 | L-Alanine [extracellular space] + L-Cysteine [cytosol] <=> L-Alanine [cytosol] + L-Cysteine [extracellular space] | several | - | SLC7A5 | -
Amino Acid-Polyamine-Organocation (Apc) Tcdb:2.A.3.8.1 | L-Alanine [extracellular space] + L-Leucine [cytosol] <=> L-Alanine [cytosol] + L-Leucine [extracellular space] | several | - | SLC7A5 | -
Amino Acid-Polyamine-Organocation (Apc) Tcdb:2.A.3.8.1 | L-Alanine [extracellular space] + L-Proline [cytosol] <=> L-Alanine [cytosol] + L-Proline [extracellular space] | several | - | SLC7A5 | -
Amino Acid-Polyamine-Organocation (Apc) Tcdb:2.A.3.8.1 | L-Alanine [extracellular space] + L-Asparagine [cytosol] <=> L-Alanine [cytosol] + L-Asparagine [extracellular space] | several | - | SLC7A5 | -
Amino Acid-Polyamine-Organocation (Apc) Tcdb:2.A.3.8.1 | L-Alanine [extracellular space] + L-Valine [cytosol] <=> L-Alanine [cytosol] + L-Valine [extracellular space] | several | - | SLC7A5 | -
Amino Acid-Polyamine-Organocation (Apc) Tcdb:2.A.3.8.1 | L-Alanine [extracellular space] + L-Threonine [cytosol] <=> L-Alanine [cytosol] + L-Threonine [extracellular space] | several | - | SLC7A5 | -
Amino Acid-Polyamine-Organocation (Apc) Tcdb:2.A.3.8.1 | L-Alanine [extracellular space] + L-Homoserine [cytosol] <=> L-Alanine [cytosol] + L-Homoserine [extracellular space] | several | - | SLC7A5 | -
Amino Acid-Polyamine-Organocation (Apc) Tcdb:2.A.3.8.1 | L-Alanine [extracellular space] + L-Isoleucine [cytosol] <=> L-Alanine [cytosol] + L-Isoleucine [extracellular space] | several | - | SLC7A5 | -
Y+Lat2 Utilized Transport | Sodium [extracellular space] + L-Alanine [cytosol] + Glycine [extracellular space] => Sodium [cytosol] + L-Alanine [extracellular space] + Glycine [cytosol] | several | - | SLC7A6 | -
L-Alanine/L-Threonine Na-Dependent Exchange (Ala-L In) | Sodium [extracellular space] + L-Alanine [extracellular space] + L-Threonine [cytosol] => Sodium [cytosol] + L-Alanine [cytosol] + L-Threonine [extracellular space] | several | - | (SLC1A4) or (SLC1A5) | 14530974
Y+Lat2 Utilized Transport | Sodium [extracellular space] + L-Alanine [cytosol] + L-Methionine [extracellular space] => Sodium [cytosol] + L-Alanine [extracellular space] + L-Methionine [cytosol] | several | - | SLC7A6 | -
Y+Lat2 Utilized Transport | Sodium [extracellular space] + L-Alanine [extracellular space] + Glycine [cytosol] => Sodium [cytosol] + L-Alanine [cytosol] + Glycine [extracellular space] | several | - | SLC7A6 | -
Y+Lat2 Utilized Transport | Sodium [extracellular space] + L-Alanine [cytosol] + L-Tryptophan [extracellular space] => Sodium [cytosol] + L-Alanine [extracellular space] + L-Tryptophan [cytosol] | several | - | SLC7A6 | -
Y+Lat2 Utilized Transport | Sodium [extracellular space] + L-Alanine [extracellular space] + L-Methionine [cytosol] => Sodium [cytosol] + L-Alanine [cytosol] + L-Methionine [extracellular space] | several | - | SLC7A6 | -
Y+Lat2 Utilized Transport | Sodium [extracellular space] + L-Alanine [cytosol] + L-Phenylalanine [extracellular space] => Sodium [cytosol] + L-Alanine [extracellular space] + L-Phenylalanine [cytosol] | several | - | SLC7A6 | -
Y+Lat2 Utilized Transport | Sodium [extracellular space] + L-Alanine [extracellular space] + L-Tryptophan [cytosol] => Sodium [cytosol] + L-Alanine [cytosol] + L-Tryptophan [extracellular space] | several | - | SLC7A6 | -
Y+Lat2 Utilized Transport | Sodium [extracellular space] + L-Alanine [cytosol] + L-Tyrosine [extracellular space] => Sodium [cytosol] + L-Alanine [extracellular space] + L-Tyrosine [cytosol] | several | - | SLC7A6 | -
Y+Lat2 Utilized Transport | Sodium [extracellular space] + L-Alanine [extracellular space] + L-Phenylalanine [cytosol] => Sodium [cytosol] + L-Alanine [cytosol] + L-Phenylalanine [extracellular space] | several | - | SLC7A6 | -
Y+Lat2 Utilized Transport | Sodium [extracellular space] + L-Alanine [cytosol] + L-Leucine [extracellular space] => Sodium [cytosol] + L-Alanine [extracellular space] + L-Leucine [cytosol] | several | - | SLC7A6 | -
Y+Lat2 Utilized Transport | Sodium [extracellular space] + L-Alanine [extracellular space] + L-Tyrosine [cytosol] => Sodium [cytosol] + L-Alanine [cytosol] + L-Tyrosine [extracellular space] | several | - | SLC7A6 | -
Y+Lat2 Utilized Transport | Sodium [extracellular space] + L-Alanine [cytosol] + L-Proline [extracellular space] => Sodium [cytosol] + L-Alanine [extracellular space] + L-Proline [cytosol] | several | - | SLC7A6 | -
Y+Lat2 Utilized Transport | Sodium [extracellular space] + L-Alanine [extracellular space] + L-Leucine [cytosol] => Sodium [cytosol] + L-Alanine [cytosol] + L-Leucine [extracellular space] | several | - | SLC7A6 | -
Y+Lat2 Utilized Transport | Sodium [extracellular space] + L-Alanine [cytosol] + L-Valine [extracellular space] => Sodium [cytosol] + L-Alanine [extracellular space] + L-Valine [cytosol] | several | - | SLC7A6 | -
Y+Lat2 Utilized Transport | Sodium [extracellular space] + L-Alanine [extracellular space] + L-Proline [cytosol] => Sodium [cytosol] + L-Alanine [cytosol] + L-Proline [extracellular space] | several | - | SLC7A6 | -
Y+Lat2 Utilized Transport | Sodium [extracellular space] + L-Alanine [cytosol] + L-Homoserine [extracellular space] => Sodium [cytosol] + L-Alanine [extracellular space] + L-Homoserine [cytosol] | several | - | SLC7A6 | -
Y+Lat2 Utilized Transport | Sodium [extracellular space] + L-Alanine [extracellular space] + L-Valine [cytosol] => Sodium [cytosol] + L-Alanine [cytosol] + L-Valine [extracellular space] | several | - | SLC7A6 | -
Y+Lat2 Utilized Transport | Sodium [extracellular space] + L-Alanine [cytosol] + L-Isoleucine [extracellular space] => Sodium [cytosol] + L-Alanine [extracellular space] + L-Isoleucine [cytosol] | several | - | SLC7A6 | -
Y+Lat2 Utilized Transport | Sodium [extracellular space] + L-Alanine [extracellular space] + L-Homoserine [cytosol] => Sodium [cytosol] + L-Alanine [cytosol] + L-Homoserine [extracellular space] | several | - | SLC7A6 | -
Amino Acid-Polyamine-Organocation (Apc) Tcdb:2.A.3.8.15 | L-Alanine [cytosol] + L-Lysine [extracellular space] => L-Alanine [extracellular space] + L-Lysine [cytosol] | several | - | SLC7A9 | -
Y+Lat2 Utilized Transport | Sodium [extracellular space] + L-Alanine [extracellular space] + L-Isoleucine [cytosol] => Sodium [cytosol] + L-Alanine [cytosol] + L-Isoleucine [extracellular space] | several | - | SLC7A6 | -
Amino Acid-Polyamine-Organocation (Apc) Tcdb:2.A.3.8.15 | L-Alanine [cytosol] + L-Arginine [extracellular space] => L-Alanine [extracellular space] + L-Arginine [cytosol] | several | - | SLC7A9 | -
Y+Lat2 Utilized Transport | Sodium [extracellular space] + L-Alanine [extracellular space] + L-Lysine [cytosol] => Sodium [cytosol] + L-Alanine [cytosol] + L-Lysine [extracellular space] | several | - | SLC7A6 | -
Amino Acid-Polyamine-Organocation (Apc) Tcdb:2.A.3.8.15 | L-Alanine [cytosol] + L-Histidine [extracellular space] => L-Alanine [extracellular space] + L-Histidine [cytosol] | several | - | SLC7A9 | -
Y+Lat2 Utilized Transport | Sodium [extracellular space] + L-Alanine [extracellular space] + L-Arginine [cytosol] => Sodium [cytosol] + L-Alanine [cytosol] + L-Arginine [extracellular space] | several | - | SLC7A6 | -
Amino Acid-Polyamine-Organocation (Apc) Tcdb:2.A.3.8.15 | L-Alanine [cytosol] + L-Citrulline [extracellular space] => L-Alanine [extracellular space] + L-Citrulline [cytosol] | several | - | SLC7A9 | -
Y+Lat2 Utilized Transport | Sodium [extracellular space] + Ornithine [cytosol] + L-Alanine [extracellular space] => Sodium [cytosol] + L-Alanine [cytosol] + Ornithine [extracellular space] | several | - | SLC7A6 | -
Hydrolysis of Alanylalanine | H2O + D-Alanyl-D-Alanine <=> 2 L-Alanine | cytosol | - | (CNDP2) or (CNDP1) | 12473676
Transport of L-Cystine in Exchange of L-Alanine by B0, +At Transporter | L-Alanine [cytosol] + L-Cystine [extracellular space] => L-Alanine [extracellular space] + L-Cystine [cytosol] | several | - | (SLC7A9) and (SLC3A1) | 10958334
Y+Lat2 Utilized Transport | Sodium [extracellular space] + L-Alanine [extracellular space] + L-Histidine [cytosol] => Sodium [cytosol] + L-Alanine [cytosol] + L-Histidine [extracellular space] | several | - | SLC7A6 | -
Antiport of L-Ornithine and L-Alanine by B0, +At Transporter | L-Alanine [cytosol] + Ornithine [extracellular space] => Ornithine [cytosol] + L-Alanine [extracellular space] | several | - | (SLC7A9) and (SLC3A1) | 10958334
Y+Lat2 Utilized Transport | Sodium [extracellular space] + L-Alanine [extracellular space] + L-Citrulline [cytosol] => Sodium [cytosol] + L-Alanine [cytosol] + L-Citrulline [extracellular space] | several | - | SLC7A6 | -
Transport of Alanine via Pat4 | L-Alanine [extracellular space] <=> L-Alanine [cytosol] | several | - | SLC36A4 | -
L-Alanine Reversible Transport via Proton Symport | H+ [extracellular space] + L-Alanine [extracellular space] <=> H+ [cytosol] + L-Alanine [cytosol] | several | - | (SLC36A2) or (SLC36A1) | -
Amino Acid-Polyamine-Organocation (Apc) Tcdb:2.A.3.3.2 | L-Citrulline [cytosol] <=> L-Citrulline [extracellular space] | several | - | SLC7A2 | -
Amino Acid-Polyamine-Organocation (Apc) Tcdb:2.A.3.8.15 | L-Citrulline [cytosol] + Ornithine [extracellular space] <=> Ornithine [cytosol] + L-Citrulline [extracellular space] | several | - | SLC7A9 | -
Y+Lat2 Utilized Transport | L-Lysine [extracellular space] + L-Citrulline [cytosol] <=> L-Lysine [cytosol] + L-Citrulline [extracellular space] | several | - | SLC7A6 | -
Y+Lat2 Utilized Transport | L-Arginine [extracellular space] + L-Citrulline [cytosol] <=> L-Arginine [cytosol] + L-Citrulline [extracellular space] | several | - | SLC7A6 | -
Y+Lat2 Utilized Transport | L-Arginine [extracellular space] + L-Histidine [cytosol] <=> L-Arginine [cytosol] + L-Histidine [extracellular space] | several | - | SLC7A6 | -
Y+Lat2 Utilized Transport | Sodium [extracellular space] + Glycine [extracellular space] + L-Arginine [cytosol] => Sodium [cytosol] + Glycine [cytosol] + L-Arginine [extracellular space] | several | - | SLC7A6 | -
Arginine/Lysine Exchanger (Arg In) | L-Lysine [cytosol] + L-Arginine [extracellular space] => L-Lysine [extracellular space] + L-Arginine [cytosol] | several | - | (SLC3A2) and (SLC7A6) | 14770310
Y+Lat2 Utilized Transport | Sodium [extracellular space] + L-Glutamine [extracellular space] + L-Arginine [cytosol] => Sodium [cytosol] + L-Glutamine [cytosol] + L-Arginine [extracellular space] | several | - | SLC7A6 | -
L-Arginine Transport in via Sodium Symport | Sodium [extracellular space] + L-Arginine [extracellular space] => Sodium [cytosol] + L-Arginine [cytosol] | several | - | SLC6A14 | -
Y+Lat2 Utilized Transport | Sodium [extracellular space] + L-Serine [extracellular space] + L-Arginine [cytosol] => Sodium [cytosol] + L-Serine [cytosol] + L-Arginine [extracellular space] | several | - | SLC7A6 | -
Amino Acid-Polyamine-Organocation (Apc) Tcdb:2.A.3.8.15 | Glycine [cytosol] + L-Arginine [extracellular space] => Glycine [extracellular space] + L-Arginine [cytosol] | several | - | SLC7A9 | -
Y+Lat2 Utilized Transport | Sodium [extracellular space] + L-Arginine [cytosol] + L-Methionine [extracellular space] => Sodium [cytosol] + L-Arginine [extracellular space] + L-Methionine [cytosol] | several | - | SLC7A6 | -
Amino Acid-Polyamine-Organocation (Apc) Tcdb:2.A.3.8.15 | L-Glutamine [cytosol] + L-Arginine [extracellular space] => L-Glutamine [extracellular space] + L-Arginine [cytosol] | several | - | SLC7A9 | -
Y+Lat2 Utilized Transport | Sodium [extracellular space] + L-Arginine [cytosol] + L-Tryptophan [extracellular space] => Sodium [cytosol] + L-Arginine [extracellular space] + L-Tryptophan [cytosol] | several | - | SLC7A6 | -
Amino Acid-Polyamine-Organocation (Apc) Tcdb:2.A.3.8.15 | L-Serine [cytosol] + L-Arginine [extracellular space] => L-Serine [extracellular space] + L-Arginine [cytosol] | several | - | SLC7A9 | -
Y+Lat2 Utilized Transport | Sodium [extracellular space] + L-Arginine [cytosol] + L-Phenylalanine [extracellular space] => Sodium [cytosol] + L-Arginine [extracellular space] + L-Phenylalanine [cytosol] | several | - | SLC7A6 | -
Amino Acid-Polyamine-Organocation (Apc) Tcdb:2.A.3.8.15 | L-Arginine [extracellular space] + L-Methionine [cytosol] => L-Arginine [cytosol] + L-Methionine [extracellular space] | several | - | SLC7A9 | -
Y+Lat2 Utilized Transport | Sodium [extracellular space] + L-Arginine [cytosol] + L-Tyrosine [extracellular space] => Sodium [cytosol] + L-Arginine [extracellular space] + L-Tyrosine [cytosol] | several | - | SLC7A6 | -
Amino Acid-Polyamine-Organocation (Apc) Tcdb:2.A.3.8.15 | L-Arginine [extracellular space] + L-Tryptophan [cytosol] => L-Arginine [cytosol] + L-Tryptophan [extracellular space] | several | - | SLC7A9 | -
Y+Lat2 Utilized Transport | Sodium [extracellular space] + L-Cysteine [extracellular space] + L-Arginine [cytosol] => Sodium [cytosol] + L-Cysteine [cytosol] + L-Arginine [extracellular space] | several | - | SLC7A6 | -
Amino Acid-Polyamine-Organocation (Apc) Tcdb:2.A.3.8.15 | L-Arginine [extracellular space] + L-Phenylalanine [cytosol] => L-Arginine [cytosol] + L-Phenylalanine [extracellular space] | several | - | SLC7A9 | -
Y+Lat2 Utilized Transport | Sodium [extracellular space] + L-Arginine [cytosol] + L-Leucine [extracellular space] => Sodium [cytosol] + L-Arginine [extracellular space] + L-Leucine [cytosol] | several | - | SLC7A6 | -
Amino Acid-Polyamine-Organocation (Apc) Tcdb:2.A.3.8.15 | L-Arginine [extracellular space] + L-Tyrosine [cytosol] => L-Arginine [cytosol] + L-Tyrosine [extracellular space] | several | - | SLC7A9 | -
Y+Lat2 Utilized Transport | Sodium [extracellular space] + L-Arginine [cytosol] + L-Proline [extracellular space] => Sodium [cytosol] + L-Arginine [extracellular space] + L-Proline [cytosol] | several | - | SLC7A6 | -
Amino Acid-Polyamine-Organocation (Apc) Tcdb:2.A.3.8.15 | L-Cysteine [cytosol] + L-Arginine [extracellular space] => L-Cysteine [extracellular space] + L-Arginine [cytosol] | several | - | SLC7A9 | -
Y+Lat2 Utilized Transport | Sodium [extracellular space] + L-Asparagine [extracellular space] + L-Arginine [cytosol] => Sodium [cytosol] + L-Asparagine [cytosol] + L-Arginine [extracellular space] | several | - | SLC7A6 | -
Amino Acid-Polyamine-Organocation (Apc) Tcdb:2.A.3.8.15 | L-Arginine [extracellular space] + L-Leucine [cytosol] => L-Arginine [cytosol] + L-Leucine [extracellular space] | several | - | SLC7A9 | -
Y+Lat2 Utilized Transport | Sodium [extracellular space] + L-Arginine [cytosol] + L-Valine [extracellular space] => Sodium [cytosol] + L-Arginine [extracellular space] + L-Valine [cytosol] | several | - | SLC7A6 | -
Amino Acid-Polyamine-Organocation (Apc) Tcdb:2.A.3.8.15 | L-Arginine [extracellular space] + L-Proline [cytosol] => L-Arginine [cytosol] + L-Proline [extracellular space] | several | - | SLC7A9 | -
Y+Lat2 Utilized Transport | Sodium [extracellular space] + L-Threonine [extracellular space] + L-Arginine [cytosol] => Sodium [cytosol] + L-Threonine [cytosol] + L-Arginine [extracellular space] | several | - | SLC7A6 | -
Amino Acid-Polyamine-Organocation (Apc) Tcdb:2.A.3.8.15 | L-Asparagine [cytosol] + L-Arginine [extracellular space] => L-Asparagine [extracellular space] + L-Arginine [cytosol] | several | - | SLC7A9 | -
Y+Lat2 Utilized Transport | Sodium [extracellular space] + L-Arginine [cytosol] + L-Homoserine [extracellular space] => Sodium [cytosol] + L-Arginine [extracellular space] + L-Homoserine [cytosol] | several | - | SLC7A6 | -
Amino Acid-Polyamine-Organocation (Apc) Tcdb:2.A.3.8.15 | L-Arginine [extracellular space] + L-Valine [cytosol] => L-Arginine [cytosol] + L-Valine [extracellular space] | several | - | SLC7A9 | -
Y+Lat2 Utilized Transport | Sodium [extracellular space] + L-Arginine [cytosol] + L-Isoleucine [extracellular space] => Sodium [cytosol] + L-Arginine [extracellular space] + L-Isoleucine [cytosol] | several | - | SLC7A6 | -
Amino Acid-Polyamine-Organocation (Apc) Tcdb:2.A.3.8.15 | L-Threonine [cytosol] + L-Arginine [extracellular space] => L-Threonine [extracellular space] + L-Arginine [cytosol] | several | - | SLC7A9 | -
Transport of Alanine by Y+Lat1 Or Y+Lat2 with Symporter of H | H+ [extracellular space] + L-Alanine [extracellular space] + L-Arginine [cytosol] => H+ [cytosol] + L-Alanine [cytosol] + L-Arginine [extracellular space] | several | - | (SLC3A2) and ((SLC7A7) or (SLC7A6)) | 11546643
Amino Acid-Polyamine-Organocation (Apc) Tcdb:2.A.3.8.15 | L-Arginine [extracellular space] + L-Homoserine [cytosol] => L-Arginine [cytosol] + L-Homoserine [extracellular space] | several | - | SLC7A9 | -
Transport of Glutamine by Y+Lat1 Or Y+Lat2 with Symporter of H | H+ [extracellular space] + L-Glutamine [extracellular space] + L-Arginine [cytosol] => H+ [cytosol] + L-Glutamine [cytosol] + L-Arginine [extracellular space] | several | - | (SLC3A2) and ((SLC7A7) or (SLC7A6)) | 11546643
Amino Acid-Polyamine-Organocation (Apc) Tcdb:2.A.3.8.15 | L-Arginine [extracellular space] + L-Isoleucine [cytosol] => L-Arginine [cytosol] + L-Isoleucine [extracellular space] | several | - | SLC7A9 | -
Transport of L-Histidine by Y+Lat1 Or Y+Lat2 Transporters | Sodium [extracellular space] + L-Arginine [cytosol] + L-Histidine [extracellular space] => Sodium [cytosol] + L-Arginine [extracellular space] + L-Histidine [cytosol] | several | - | (SLC3A2) and ((SLC7A7) or (SLC7A6)) | 11546643
Transport of L-Arginine by Atb0 Transporter | 2 Sodium [extracellular space] + L-Arginine [extracellular space] + Chloride [extracellular space] => 2 Sodium [cytosol] + L-Arginine [cytosol] + Chloride [cytosol] | several | - | SLC6A14 | 18195088
Transport of Histidine by Y+Lat1 Or Y+Lat2 with Symporter of H | H+ [extracellular space] + L-Arginine [cytosol] + L-Histidine [extracellular space] => H+ [cytosol] + L-Arginine [extracellular space] + L-Histidine [cytosol] | several | - | (SLC3A2) and ((SLC7A7) or (SLC7A6)) | 11546643
Arginine Transport by B0At3 | Sodium [extracellular space] + L-Arginine [extracellular space] + Chloride [extracellular space] => Sodium [cytosol] + L-Arginine [cytosol] + Chloride [cytosol] | several | - | (SLC6A18) and (CLTRN) | -
Transport of Leucine by Y+Lat1 Or Y+Lat2 with Symporter of H | H+ [extracellular space] + L-Arginine [cytosol] + L-Leucine [extracellular space] => H+ [cytosol] + L-Arginine [extracellular space] + L-Leucine [cytosol] | several | - | (SLC3A2) and ((SLC7A7) or (SLC7A6)) | 11546643
L-Arginine Transport via Diffusion | L-Arginine [extracellular space] <=> L-Arginine [cytosol] | several | - | (SLC7A1) or (SLC7A2) or (SLC7A3) | -
Transport of Methionine by Y+Lat1 Or Y+Lat2 with Symporter of H | H+ [extracellular space] + L-Arginine [cytosol] + L-Methionine [extracellular space] => H+ [cytosol] + L-Arginine [extracellular space] + L-Methionine [cytosol] | several | - | (SLC3A2) and ((SLC7A7) or (SLC7A6)) | 11546643
Y+Lat2 Utilized Transport | Ornithine [cytosol] + L-Arginine [extracellular space] <=> L-Arginine [cytosol] + Ornithine [extracellular space] | several | - | SLC7A6 | -
Transport of Phenylalanine by Y+Lat1 Or Y+Lat2 with Symport of H | H+ [extracellular space] + L-Arginine [cytosol] + L-Phenylalanine [extracellular space] => H+ [cytosol] + L-Arginine [extracellular space] + L-Phenylalanine [cytosol] | several | - | (SLC3A2) and ((SLC7A7) or (SLC7A6)) | 11546643
Putrescine Export via Putrescine/Arginine Exchanger | L-Arginine [extracellular space] + Putrescine [cytosol] => L-Arginine [cytosol] + Putrescine [extracellular space] | several | - | (SLC3A2) and (SLC7A7) | -
Diffusion of Putriscine into the Endothelial Cells | Putrescine [extracellular space] <=> Putrescine [cytosol] | several | - | - | -
Transport by Y+Lat-2 into Extracellular Space | L-Arginine [extracellular space] + N(1)-Acetylspermidine [cytosol] => L-Arginine [cytosol] + N(1)-Acetylspermidine [extracellular space] | several | - | (SLC3A2) and (SLC7A6) | -
Transport of L-Phenylalanine  via Diffusion | L-Phenylalanine [extracellular space] <=> L-Phenylalanine [cytosol] | several | - | (SLC16A10) or (SLC43A2) or (SLC43A1) | -
Amino Acid-Polyamine-Organocation (Apc) Tcdb:2.A.3.8.1 | Glycine [extracellular space] + L-Phenylalanine [cytosol] <=> Glycine [cytosol] + L-Phenylalanine [extracellular space] | several | - | SLC7A5 | -
D-Alanine/Glycine Reversible Antiport | D-Alanine [extracellular space] + Glycine [cytosol] <=> D-Alanine [cytosol] + Glycine [extracellular space] | several | - | (SLC7A10) and (SLC3A2) | -
L-Alanine/Glutamine Reversible Antiport | D-Alanine [extracellular space] + L-Glutamine [cytosol] <=> D-Alanine [cytosol] + L-Glutamine [extracellular space] | several | - | (SLC7A10) and (SLC3A2) | -
D-Alanine Transport via Proton Symport | H+ [extracellular space] + D-Alanine [extracellular space] <=> H+ [cytosol] + D-Alanine [cytosol] | several | - | SLC36A1 | -
Secretion of D-Alanine | D-Alanine [cytosol] => D-Alanine [extracellular space] | several | - | - | -
L-Cysteine/L-Glutamine Reversible Exchanger | L-Cysteine [extracellular space] + L-Glutamine [cytosol] <=> L-Cysteine [cytosol] + L-Glutamine [extracellular space] | several | - | (SLC3A2) and ((SLC7A10) or (SLC7A5)) | -
L-Cysteine/L-Asparagine Na-Dependent Exchange (Asn-L In) | Sodium [extracellular space] + L-Asparagine [extracellular space] + L-Cysteine [cytosol] => Sodium [cytosol] + L-Asparagine [cytosol] + L-Cysteine [extracellular space] | several | - | SLC1A5 | 14530974
Asparagine Transport (Na, H Coupled) | H+ [cytosol] + 2 Sodium [extracellular space] + L-Asparagine [extracellular space] <=> H+ [extracellular space] + 2 Sodium [cytosol] + L-Asparagine [cytosol] | several | - | (SLC38A3) or (SLC38A5) | 10823827
L-Cysteine/L-Asparagine Na-Dependent Exchange (Cys-L In) | Sodium [extracellular space] + L-Asparagine [cytosol] + L-Cysteine [extracellular space] => Sodium [cytosol] + L-Asparagine [extracellular space] + L-Cysteine [cytosol] | several | - | SLC1A5 | 14530974
L-Glutamine/L-Asparagine Na-Dependent Exchange (Asn-L In) | Sodium [extracellular space] + L-Asparagine [extracellular space] + L-Glutamine [cytosol] => Sodium [cytosol] + L-Asparagine [cytosol] + L-Glutamine [extracellular space] | several | - | SLC1A5 | 14530974
L-Glutamine/L-Asparagine Na-Dependent Exchange (Gln-L In) | Sodium [extracellular space] + L-Asparagine [cytosol] + L-Glutamine [extracellular space] => Sodium [cytosol] + L-Asparagine [extracellular space] + L-Glutamine [cytosol] | several | - | SLC1A5 | 14530974
L-Serine/L-Asparagine Na-Dependent Exchange (Asn-L In) | Sodium [extracellular space] + L-Asparagine [extracellular space] + L-Serine [cytosol] => Sodium [cytosol] + L-Asparagine [cytosol] + L-Serine [extracellular space] | several | - | SLC1A5 | 14530974
L-Serine/L-Asparagine Na-Dependent Exchange (Ser-L In) | Sodium [extracellular space] + L-Asparagine [cytosol] + L-Serine [extracellular space] => Sodium [cytosol] + L-Asparagine [extracellular space] + L-Serine [cytosol] | several | - | SLC1A5 | 14530974
L-Asparagine Transport in via Sodium Symport | Sodium [extracellular space] + L-Asparagine [extracellular space] => Sodium [cytosol] + L-Asparagine [cytosol] | several | - | (SLC6A14) or (SLC38A2) or (SLC38A4) or (SLC38A1) or (SLC6A19) and ((CLTRN) or (ACE2)) | -
L-Threonine/L-Asparagine Na-Dependent Exchange (Thr-L In) | Sodium [extracellular space] + L-Asparagine [cytosol] + L-Threonine [extracellular space] => Sodium [cytosol] + L-Asparagine [extracellular space] + L-Threonine [cytosol] | several | - | SLC1A5 | 14530974
L-Threonine/L-Asparagine Na-Dependent Exchange (Asn-L In) | Sodium [extracellular space] + L-Asparagine [extracellular space] + L-Threonine [cytosol] => Sodium [cytosol] + L-Asparagine [cytosol] + L-Threonine [extracellular space] | several | - | SLC1A5 | 14530974

Subsystem: Transport, extracellular